One subsystem of 4_gapfilling_aucome (AuReMe/MeneVal), a genome-scale metabolic model of an organism or community that the file does not name: 4 reactions and 6 genes.

1. Phospho-N-acetylmuramoyl-pentapeptide- transferase
   UDP-N-acetyl-α-D-muramoyl-L-alanyl-γ-D-glutamyl-L-lysyl-D-alanine + di-trans,octa-cis-undecaprenyl phosphate → undecaprenyl-diphospho-N-acetylmuramoyl-L-alanyl-γ-D-glutamyl-L-lysyl- D-alanine + UMP  (cytosol)
   Genes: c0105

2. RXN-11346
   undecaprenyl-diphospho-N-acetylmuramoyl-L-alanyl-γ-D-glutamyl-L-lysyl- D-alanine + UDP-N-acetyl-α-D-glucosamine → H+ + ditrans,octacis-undecaprenyldiphospho-N-acetyl-(N-acetylglucosaminyl)muramoyl-L-alanyl-γ-D-glutamyl-L-lysyl-D-alanine + UDP  (cytosol)
   Genes: c0108

3. RXN-11348
   2 ditrans,octacis-undecaprenyldiphospho-N-acetyl-(N-acetylglucosaminyl)muramoyl-L-alanyl-γ-D-isoglutaminyl-N-(β-D-asparaginyl)-L-lysyl-D-alanine → H+ + a peptidoglycan dimer (E. faecium, tetrapeptide) + di-trans,octa-cis-undecaprenyl diphosphate  (cytosol)
   Genes: (c0183) or (c3968) or (c0102) or (c4166)

4. RXN-15521
   a peptidoglycan with (L-alanyl-γ-D-glutamyl-L-lysyl-D-alanyl-D-alanine) pentapeptide + ditrans,octacis-undecaprenyldiphospho-N-acetyl-(N-acetyl-β-D-glucosaminyl)muramoyl-L-alanyl-γ-D-glutamyl-L-lysyl-D-alanyl-D-alanine → di-trans,octa-cis-undecaprenyl diphosphate + a peptidoglycan with (L-alanyl-γ-D-glutamyl-L-lysyl-D-alanyl-D-alanine) pentapeptide  (cytosol)
   Genes: (c0183) or (c3968) or (c0102) or (c4166)

Genes: c0108, c0105, c0183, c3968, c0102, c4166

Subsystem: peptidoglycan biosynthesis V (beta-lactam resistance)